One subsystem of KBase model GCF_000828655.1, a genome-scale metabolic model of Pseudothermotoga caldifontis AZM44c09: 12 reactions and 8 genes.
The model file names no subsystems; reactions are grouped by the subsystem or pathway that their identifiers have in BiGG, VMH, KEGG or MetaCyc, so a group may be only a fragment of its pathway.

1. Nicotinamide ribonucleotide phosphohydrolase, EC 3.1.3.5
   H2O + Nicotinamide ribonucleotide -> Phosphate + N-Ribosylnicotinamide  (cytosol)
   Genes: TSP01S_RS06805
   KEGG R02323

2. N-Ribosylnicotinamide:orthophosphate ribosyltransferase, EC 2.4.2.1
   Phosphate + N-Ribosylnicotinamide <-> H+ + Nicotinamide + Ribose 1-phosphate  (cytosol)
   Genes: TSP01S_RS05230
   KEGG R02294

3. Nicotinamide amidohydrolase, EC 3.5.1.19, 3.5.1.4
   H2O + Nicotinamide -> NH3 + Niacin  (cytosol)
   Genes: TSP01S_RS09280
   KEGG R01268

4. Nicotinate D-ribonucleoside:orthophosphate ribosyltransferase, EC 2.4.2.1
   Phosphate + Nicotinate D-ribonucleoside <-> H+ + Niacin + Ribose 1-phosphate  (cytosol)
   Genes: TSP01S_RS05230
   KEGG R02295

5. Nicotinate D-ribonucleotide:diphosphate phosphoribosyltransferase, EC 2.4.2.11
   PPi + Nicotinate ribonucleotide <-> PRPP + Niacin  (cytosol)
   Genes: TSP01S_RS09275
   KEGG R01724

6. Nicotinate-nucleotide:pyrophosphate phosphoribosyltransferase (carboxylating), EC 2.4.2.19
   H+ + PRPP + Quinolinate -> CO2 + PPi + Nicotinate ribonucleotide  (cytosol)
   KEGG R03348

7. Nicotinate D-ribonucleotide phosphohydrolase, EC 3.1.3.5
   H2O + Nicotinate ribonucleotide -> Phosphate + Nicotinate D-ribonucleoside  (cytosol)
   Genes: TSP01S_RS06805
   KEGG R03346

8. ATP:nicotinamide-nucleotide adenylyltransferase, EC 2.7.7.1, 2.7.7.18
   ATP + Nicotinate ribonucleotide <-> PPi + Deamido-NAD  (cytosol)
   Genes: TSP01S_RS02310
   KEGG R03005

9. Deamido-NAD+:L-glutamine amido-ligase (AMP-forming), EC 6.3.5.1
   H2O + ATP + L-Glutamine + Deamido-NAD -> NAD + PPi + AMP + L-Glutamate + 2 H+  (cytosol)
   Genes: TSP01S_RS06470
   KEGG R00257

10. deamido-NAD+:ammonia ligase (AMP-forming), EC 6.3.1.5, 6.3.5.1
   ATP + NH3 + Deamido-NAD -> NAD + PPi + AMP + 2 H+  (cytosol)
   Genes: TSP01S_RS03300 and TSP01S_RS06470
   KEGG R00189

11. ATP:NAD+ 2'-phosphotransferase, EC 2.7.1.23
   ATP + NAD <-> NADP + ADP + H+  (cytosol)
   Genes: TSP01S_RS08300
   KEGG R00104

12. glycerone phosphate:iminosuccinate alkyltransferase (cyclizing), EC 2.5.1.72
   Glycerone-phosphate + Iminoaspartate -> 2 H2O + Phosphate + Quinolinate  (cytosol)
   KEGG R04292

Genes: TSP01S_RS06805, TSP01S_RS06470, TSP01S_RS09280, TSP01S_RS02310, TSP01S_RS05230, TSP01S_RS09275, TSP01S_RS08300, TSP01S_RS03300

Subsystem: Nicotinate and nicotinamide metabolism